408139.4 (emmamglass/ProbioticsAndWomensHealth): Phenylalanine, tyrosine and tryptophan biosynthesis
Organism: Leptospira kmetyi
18 reactions and 24 genes.
The model file names no subsystems; reactions are grouped by the subsystem or pathway that their identifiers have in BiGG, VMH, KEGG or MetaCyc, so a group may be only a fragment of its pathway.
Identifiers like ptp:RCA23_c30470 are KEGG genes, often of other species, which seem to stand in for this genome's matching genes.

1. Shikimate 5-Dehydrogenase, EC 1.1.1.25, 1.1.1.282
   NADP + Shikimate <-> NADPH + H+ + 3-Dehydroshikimate  (cytosol)
   Genes: ptp:RCA23_c30470 or lkm:EFP84_07795 or puv:PUV_21100

2. 3-DEHYDROQUINATE-DEHYDRATASE-RXN, EC 4.2.1.10
   5-Dehydroquinate <-> H2O + 3-Dehydroshikimate  (cytosol)
   Genes: puv:PUV_21100 or lkm:EFP84_11060

3. Dahpsyn-Rxn.N, EC 2.5.1.54, 4.1.2.15
   D-Erythrose4-phosphate + H2O + Phosphoenolpyruvate -> Phosphate + DAHP  (cytosol)
   Genes: lkm:EFP84_12575

4. 3-Dehydroquinate-Synthase-Rxn.D, EC 4.2.3.4
   DAHP -> 5-Dehydroquinate + Phosphate  (cytosol)
   Genes: lkm:EFP84_18030 or lkm:EFP84_16415

5. L-Arogenate hydro-lyase (decarboxylating), EC 4.2.1.51, 4.2.1.91
   Pretyrosine + H+ -> H2O + CO2 + L-Phenylalanine  (cytosol)
   Genes: boi:BLM15_21055 or lkm:EFP84_16310 or sri:SELR_07540

6. ATP:shikimate 3-phosphotransferase, EC 2.7.1.71
   ATP + Shikimate <-> ADP + H+ + 3-phosphoshikimate  (cytosol)
   Genes: lkm:EFP84_20665

7. 3-Phosphoshikimate 1-Carboxyvinyltransferase, EC 2.5.1.19
   3-phosphoshikimate + Phosphoenolpyruvate -> 5-O--1-Carboxyvinyl-3-phosphoshikimate + Phosphate  (cytosol)
   Genes: een:BBD30_05545 or lkm:EFP84_16320

8. Chorismate Synthase, EC 4.2.3.5
   5-O--1-Carboxyvinyl-3-phosphoshikimate -> Phosphate + Chorismate  (cytosol)
   Genes: lkm:EFP84_11585

9. ANS, EC 4.1.3.27
   Chorismate + L-Glutamine -> Anthranilate + Pyruvate + L-Glutamate + H+  (cytosol)
   Genes: lkm:EFP84_06835 or lkm:EFP84_06840 or lkm:EFP84_09090 or lkm:EFP84_09095

10. ANPRT, EC 2.4.2.18
   Anthranilate + PRPP -> PPi + H+ + N-5-phosphoribosyl-anthranilate  (cytosol)
   Genes: lkm:EFP84_17270

11. Pra Isomerase, EC 5.3.1.24
   N-5-phosphoribosyl-anthranilate <-> 1-(2-carboxyphenylamino)-1-deoxyribulose 5-phosphate  (cytosol)
   Genes: lkm:EFP84_01360

12. 1-(2-Carboxyphenylamino)-1-deoxy-D-ribulose-5-phosphate, EC 4.1.1.48
   H+ + 1-(2-carboxyphenylamino)-1-deoxyribulose 5-phosphate -> H2O + CO2 + Indoleglycerol phosphate  (cytosol)
   Genes: lkm:EFP84_15975

13. (1S,2R)-1-C-(Indol-3-Yl)Glycerol 3-Phosphate D-Glyceraldehyde-3-Phosphate-Lyase, EC 4.1.2.8, 4.2.1.20
   Indoleglycerol phosphate <-> indol + Glyceraldehyde3-phosphate  (cytosol)
   Genes: lkm:EFP84_17085 or lkm:EFP84_17080

14. L-Serine hydro-lyase (adding indoleglycerol-phosphate), EC 4.2.1.122, 4.2.1.20
   L-Serine + indol -> L-Tryptophan + H2O  (cytosol)
   Genes: lkm:EFP84_17085 or lkm:EFP84_17080

15. Chorismate Pyruvate-Lyase (Amino-Accepting; Anthranilate-Forming), EC 4.1.3.27
   NH3 + Chorismate -> H2O + Pyruvate + H+ + Anthranilate  (cytosol)
   Genes: lkm:EFP84_06835 or lkm:EFP84_06840 or lkm:EFP84_09090 or lkm:EFP84_09095

16. Chorismate Mutase, EC 5.4.99.5
   Chorismate -> Prephenate  (cytosol)
   Genes: lkm:EFP84_16310

17. Prephenate Dehydratase, EC 4.2.1.51, 4.2.1.91
   Prephenate + H+ -> H2O + CO2 + Phenylpyruvate  (cytosol)
   Genes: boi:BLM15_21055 or lkm:EFP84_16310 or sri:SELR_07540

18. Prephenate Dehydrogenase, EC 1.3.1.12
   NAD + Prephenate -> NADH + CO2 + p-hydroxyphenylpyruvate  (cytosol)
   Genes: lkm:EFP84_16315

Genes: ptp:RCA23_c30470, lkm:EFP84_07795, puv:PUV_21100, lkm:EFP84_18030, lkm:EFP84_16415, lkm:EFP84_01360, lkm:EFP84_12575, een:BBD30_05545, lkm:EFP84_16320, lkm:EFP84_17085, lkm:EFP84_17080, lkm:EFP84_11060, boi:BLM15_21055, lkm:EFP84_16310, sri:SELR_07540, lkm:EFP84_06835, lkm:EFP84_06840, lkm:EFP84_09090, lkm:EFP84_09095, lkm:EFP84_17270, lkm:EFP84_15975, lkm:EFP84_11585, lkm:EFP84_16315, lkm:EFP84_20665